One subsystem of Anabaena_variabilis_ATCC_29413_net_KBase_model (jackmeersman/ComputationalBiologyResearch), a genome-scale metabolic model of Trichormus variabilis ATCC 29413: 3 reactions and 6 genes.
The model file names no subsystems; reactions are grouped by the subsystem or pathway that their identifiers have in BiGG, VMH, KEGG or MetaCyc, so a group may be only a fragment of its pathway.

reaction | equation | compartment | EC | gene rule | PMID
5,6-dihydro-5-fluorouracil amidohydrolase | H2O + 5-Fluorodihydrouracil ⇌ H+ + 2-Fluoro-3-ureidopropionic acid | cytosol_0 | 3.5.2.2 | kb|g.472.peg.2698 or kb|g.472.peg.680 or kb|g.472.peg.695 | -
5 fluorouridine monophosphate diphosphate phospho alpha D ribosyl transferase | PRPP + 5-FU ⇌ PPi + 5-Fluorouridine monophosphate | cytosol_0 | 2.4.2.10 | kb|g.472.peg.4646 | -
5'-deoxy-5-fluorocytidine aminohydrolase | H2O + H+ + 5'-Deoxy-5-fluorocytidine ⇌ NH3 + Doxifluridine | cytosol_0 | 3.5.4.5 | kb|g.472.peg.801 or kb|g.472.peg.4319 | -

Genes: kb|g.472.peg.2698, kb|g.472.peg.680, kb|g.472.peg.695, kb|g.472.peg.4646, kb|g.472.peg.801, kb|g.472.peg.4319

Subsystem: Drug metabolism - other enzymes